isopropanol biosynthesis (engineered) in an organism or community that the file does not name
Subsystem of bsubtilis (hollowjellyfish0405/GEM-Analysis-gapseq-AlphaGEM-Zebrafish), a genome-scale metabolic model of an organism or community that the file does not name. It holds 6 reactions and 5 genes.

1. Acetyl-CoA:acetyl-CoA C-acetyltransferase, EC 2.3.1.16, 2.3.1.9
   2 Acetyl-CoA <-> CoA + Acetoacetyl-CoA  (cytosol)
   Genes: sp_O32177_O32177 or sp_P45855_P45855

2. Acetoacetyl-CoA hydrolase, EC 3.1.2.11
   H2O + Acetoacetyl-CoA -> H+ + CoA + Acetoacetate  (cytosol)
   Genes: sp_P42315_P42315 and sp_P42316_P42316

3. butanoyl-CoA:acetyl-CoA C-butanoyltransferase, EC 2.3.1.9, 2.3.1.16
   Acetyl-CoA + Butyryl-CoA <-> CoA + 3-Oxohexanoyl-CoA  (cytosol)
   Genes: (sp_O32177_O32177 and sp_P45855_P45855) or sp_O07618_O07618

4. pyruvate ferredoxin oxidoreductase, EC 1.2.7.1, 1.2.7.2
   H+ + CO2 + Acetyl-CoA + 2 Reducedferredoxin <-> Pyruvate + CoA + 2 Oxidizedferredoxin  (cytosol)

5. PDH2, EC 1.2.7.1, 1.2.7.2
   2 H+ + Pyruvate + CoA + FMN -> CO2 + Acetyl-CoA + FMNH2  (cytosol)

6. 2-oxobutanoate:ferredoxin 2-oxidoreductase (CoA-propionylating), EC 1.2.7.1, 1.2.7.2
   CoA + 2-Oxobutyrate + 2 Oxidizedferredoxin -> H+ + CO2 + Propionyl-CoA + 2 Reducedferredoxin  (cytosol)